A KEGG organism pathway
Organism: Salinispira pacifica (Prokaryotes > Bacteria > Spirochaetota > Salinispira) (part 4 of 6)
The steps and any description are KEGG's general ones. This genome's genes are matched to them by orthology.

Further reactions
  6-(Hydroxymethyl)-7,8-dihydropterin <=> 6-Hydroxymethyl-7,8-dihydropterin diphosphate. ATP + 6-(Hydroxymethyl)-7,8-dihydropterin <=> AMP + 6-Hydroxymethyl-7,8-dihydropterin diphosphate (R03503, EC 2.7.6.3). Catalysed by 2-amino-4-hydroxy-6-hydroxymethyldihydropteridine diphosphokinase: L21SP2_1791.
  6-(Hydroxymethyl)-7,8-dihydropterin <=> Dihydropteroate. 6-(Hydroxymethyl)-7,8-dihydropterin + 4-Aminobenzoate <=> Dihydropteroate + H2O (R03066, EC 2.5.1.15). Catalysed by dihydropteroate synthase: L21SP2_2417.
  6-Hydroxymethyl-7,8-dihydropterin diphosphate <=> Dihydropteroate. 6-Hydroxymethyl-7,8-dihydropterin diphosphate + 4-Aminobenzoate <=> Diphosphate + Dihydropteroate (R03067, EC 2.5.1.15). Catalysed by dihydropteroate synthase: L21SP2_2417.
  Dihydropteroate <=> Dihydrofolate. ATP + Dihydropteroate + L-Glutamate <=> ADP + Orthophosphate + Dihydrofolate (R02237, EC 6.3.2.12, 6.3.2.17). Catalysed by dihydrofolate synthase / folylpolyglutamate synthase: L21SP2_1613.
  5'-Methylthioadenosine <=> 5-Methylthio-D-ribose. 5'-Methylthioadenosine + H2O <=> Adenine + 5-Methylthio-D-ribose (R01401, EC 3.2.2.9). Catalysed by adenosylhomocysteine nucleosidase: L21SP2_0397, L21SP2_2902.
  5'-Methylthioadenosine <=> S-Methyl-5-thio-D-ribose 1-phosphate. 5'-Methylthioadenosine + Orthophosphate <=> Adenine + S-Methyl-5-thio-D-ribose 1-phosphate (R01402, EC 2.4.2.28). Catalysed by purine-nucleoside/S-methyl-5'-thioadenosine phosphorylase / adenosine deaminase: L21SP2_1429.
  Cobyrinate <=> Cob(II)yrinate a,c diamide. Cobyrinate + 2 L-Glutamine + 2 ATP + 2 H2O <=> Cob(II)yrinate a,c diamide + 2 L-Glutamate + 2 ADP + 2 Orthophosphate (R05815, EC 6.3.5.11). Catalysed by cobyrinic acid a,c-diamide synthase: L21SP2_2057.
  Geranylgeranyl diphosphate <=> Prephytoene diphosphate. 2 Geranylgeranyl diphosphate <=> Diphosphate + Prephytoene diphosphate (R02065, EC 2.5.1.32). Catalysed by 15-cis-phytoene synthase: L21SP2_2164.
  Prephytoene diphosphate <=> 15-cis-Phytoene. Prephytoene diphosphate <=> Diphosphate + 15-cis-Phytoene (R04218, EC 2.5.1.32). Catalysed by 15-cis-phytoene synthase: L21SP2_2164.
  1,4-Dihydroxy-2-naphthoyl-CoA <=> 1,4-Dihydroxy-2-naphthoate. 1,4-Dihydroxy-2-naphthoyl-CoA + H2O <=> 1,4-Dihydroxy-2-naphthoate + CoA (R07262, EC 3.1.2.28). Catalysed by 1,4-dihydroxy-2-naphthoyl-CoA hydrolase: L21SP2_1502.
  Hydrogenobyrinate <=> Hydrogenobyrinate a,c diamide. Hydrogenobyrinate + 2 L-Glutamine + 2 ATP + 2 H2O <=> Hydrogenobyrinate a,c diamide + 2 Orthophosphate + 2 L-Glutamate + 2 ADP (R05224, EC 6.3.5.9). Catalysed by cobyrinic acid a,c-diamide synthase: L21SP2_2057.
  L-Glutamate <=> L-Glutamyl-tRNA(Glu). tRNA(Glu) + L-Glutamate + ATP <=> L-Glutamyl-tRNA(Glu) + Diphosphate + AMP (R05578, EC 6.1.1.17). Catalysed by glutamyl-tRNA synthetase: L21SP2_1397.
  Protoporphyrinogen IX <=> Protoporphyrin. Protoporphyrinogen IX + 3 Quinone <=> Protoporphyrin + 3 Hydroquinone (R09489, EC 1.3.5.3). Catalysed by menaquinone-dependent protoporphyrinogen oxidase: L21SP2_2884.
  2-Phosphoglycolate <=> Glycolate. 2-Phosphoglycolate + H2O <=> Glycolate + Orthophosphate (R01334, EC 3.1.3.18). Catalysed by phosphoglycolate phosphatase: L21SP2_2983.
  Uridine <=> alpha-D-Ribose 1-phosphate. Uridine + Orthophosphate <=> Uracil + alpha-D-Ribose 1-phosphate (R01876, EC 2.4.2.2). Catalysed by pyrimidine-nucleoside phosphorylase: L21SP2_1638.
  L-Tyrosine <=> Iminoglycine. L-Tyrosine + S-Adenosyl-L-methionine + Reduced acceptor <=> Iminoglycine + 4-Cresol + 5'-Deoxyadenosine + L-Methionine + Acceptor (R10246, EC 4.1.99.19). Catalysed by 2-iminoacetate synthase: L21SP2_1964.
  1,4-Dihydroxy-2-naphthoate + all-trans-Polyprenyl diphosphate <=> Demethylmenaquinol. all-trans-Polyprenyl diphosphate + 1,4-Dihydroxy-2-naphthoate <=> Demethylmenaquinol + Diphosphate + CO2 (R10757, EC 2.5.1.74). Catalysed by 1,4-dihydroxy-2-naphthoate polyprenyltransferase: L21SP2_3060.
  UDP-glucose <=> UDP-glucuronate. UDP-glucose + H2O + 2 NAD+ <=> UDP-glucuronate + 2 NADH + 2 H+ (R00286, EC 1.1.1.22). Catalysed by UDPglucose 6-dehydrogenase: L21SP2_3135, L21SP2_3153.
  D-Xylulose <=> D-Xylulose 5-phosphate. ATP + D-Xylulose <=> ADP + D-Xylulose 5-phosphate (R01639, EC 2.7.1.17). Catalysed by xylulokinase: L21SP2_1717, L21SP2_2526.
  N-Succinyl-2-L-amino-6-oxoheptanedioate <=> N-Succinyl-LL-2,6-diaminoheptanedioate. N-Succinyl-LL-2,6-diaminoheptanedioate + 2-Oxoglutarate <=> N-Succinyl-2-L-amino-6-oxoheptanedioate + L-Glutamate (R04475, EC 2.6.1.17). Catalysed by acetylornithine/N-succinyldiaminopimelate aminotransferase: L21SP2_3028.
  trans-Cinnamate <=> cis-3-(3-Carboxyethenyl)-3,5-cyclohexadiene-1,2-diol. trans-Cinnamate + Oxygen + NADH + H+ <=> cis-3-(3-Carboxyethenyl)-3,5-cyclohexadiene-1,2-diol + NAD+ (R06783, EC 1.14.12.19). Catalysed by 3-phenylpropionate/trans-cinnamate dioxygenase ferredoxin component: L21SP2_0864.
  5-Carboxy-2-pentenoyl-CoA <=> (3S)-3-Hydroxyadipyl-CoA. 5-Carboxy-2-pentenoyl-CoA + H2O <=> (3S)-3-Hydroxyadipyl-CoA (R06942, EC 4.2.1.17). Catalysed by 3-hydroxyacyl-CoA dehydrogenase / enoyl-CoA hydratase / 3-hydroxybutyryl-CoA epimerase: L21SP2_2377.
  (3S)-3-Hydroxyadipyl-CoA <=> 3-Oxoadipyl-CoA. (3S)-3-Hydroxyadipyl-CoA + NAD+ <=> 3-Oxoadipyl-CoA + NADH + H+ (R06941, EC 1.1.1.35). Catalysed by 3-hydroxyacyl-CoA dehydrogenase / enoyl-CoA hydratase / 3-hydroxybutyryl-CoA epimerase: L21SP2_2377.
  3-Oxoadipyl-CoA <=> Succinyl-CoA. Succinyl-CoA + Acetyl-CoA <=> CoA + 3-Oxoadipyl-CoA (R00829, EC 2.3.1.16). Catalysed by acetyl-CoA acyltransferase: L21SP2_2376.
  (2S,3R)-3-Hydroxybutane-1,2,3-tricarboxylate <=> Succinate. (2S,3R)-3-Hydroxybutane-1,2,3-tricarboxylate <=> Pyruvate + Succinate (R00409, EC 4.1.3.30). Catalysed by isocitrate/methylisocitrate lyase: L21SP2_2543.
  L-Leucine <=> 4-Methyl-2-oxopentanoate. L-Leucine + 2-Oxoglutarate <=> 4-Methyl-2-oxopentanoate + L-Glutamate (R01090, EC 2.6.1.42). Catalysed by branched-chain amino acid aminotransferase: L21SP2_0188.
  3-Methylglutaconyl-CoA <=> (S)-3-Hydroxy-3-methylglutaryl-CoA. (S)-3-Hydroxy-3-methylglutaryl-CoA <=> 3-Methylglutaconyl-CoA + H2O (R02085, EC 4.2.1.18). Catalysed by methylglutaconyl-CoA hydratase: L21SP2_0417.
  Oxaloacetate <=> L-Aspartate. L-Aspartate + 2-Oxoglutarate <=> Oxaloacetate + L-Glutamate (R00355, EC 2.6.1.1). Catalysed by aspartate aminotransferase: L21SP2_0954.
  Pyruvate <=> L-Alanine. L-Alanine + 2-Oxoglutarate <=> Pyruvate + L-Glutamate (R00258, EC 2.6.1.2). Catalysed by alanine-synthesizing transaminase: L21SP2_1396.
  Anthraniloyl-CoA <=> 2-Methylquinolin-4-ol. Anthraniloyl-CoA + 2 Malonyl-CoA <=> 2-Methylquinolin-4-ol + 3 CO2 + 3 CoA (R12049, EC 2.3.1.-). Catalysed by acyl carrier protein: L21SP2_1752.
  Indoleglycerol phosphate <=> Indole. Indoleglycerol phosphate <=> Indole + D-Glyceraldehyde 3-phosphate (R02340, EC 4.2.1.20). Catalysed by tryptophan synthase alpha chain: L21SP2_0199; tryptophan synthase beta chain: L21SP2_0198.
  7,8-Dihydroneopterin 3'-triphosphate <=> 6-Carboxy-5,6,7,8-tetrahydropterin. 7,8-Dihydroneopterin 3'-triphosphate + H2O <=> 6-Carboxy-5,6,7,8-tetrahydropterin + Acetaldehyde + Triphosphate (R09959, EC 4.1.2.50). Catalysed by 6-pyruvoyltetrahydropterin/6-carboxytetrahydropterin synthase: L21SP2_3437.
  5,10-Methylenetetrahydrofolate <=> 5-Methyltetrahydrofolate. 5-Methyltetrahydrofolate + NAD+ <=> 5,10-Methylenetetrahydrofolate + NADH + H+ (R07168, EC 1.5.1.54). Catalysed by methylenetetrahydrofolate reductase (NADH): L21SP2_3197.
  2-Oxo-3-hydroxy-4-phosphobutanoate <=> O-Phospho-4-hydroxy-L-threonine. O-Phospho-4-hydroxy-L-threonine + 2-Oxoglutarate <=> 2-Oxo-3-hydroxy-4-phosphobutanoate + L-Glutamate (R05085, EC 2.6.1.52). Catalysed by phosphoserine aminotransferase: L21SP2_0228.
  Thiamin monophosphate <=> Thiamine. Thiamin monophosphate + H2O <=> Thiamine + Orthophosphate (R02135, EC 3.1.3.100). Catalysed by ribosome biogenesis GTPase / thiamine phosphate phosphatase: L21SP2_1888, L21SP2_1990, L21SP2_2784.
  Thiamine <=> Thiamin diphosphate. ATP + Thiamine <=> AMP + Thiamin diphosphate (R00619, EC 2.7.6.2). Catalysed by thiamine pyrophosphokinase: L21SP2_1757.
  2-trans,6-trans-Farnesal <=> Farnesoic acid. 2-trans,6-trans-Farnesal + NAD+ + H2O <=> Farnesoic acid + NADH + H+ (R08146, EC 1.2.1.3). Catalysed by aldehyde dehydrogenase (NAD+): L21SP2_3032.
  Carbamoyl phosphate <=> N-Carbamoyl-L-aspartate. Carbamoyl phosphate + L-Aspartate <=> Orthophosphate + N-Carbamoyl-L-aspartate (R01397, EC 2.1.3.2). Catalysed by aspartate carbamoyltransferase: L21SP2_1406.
  N-Carbamoyl-L-aspartate <=> (S)-Dihydroorotate. (S)-Dihydroorotate + H2O <=> N-Carbamoyl-L-aspartate (R01993, EC 3.5.2.3). Catalysed by dihydroorotase: L21SP2_0078.
  (S)-Dihydroorotate <=> Orotate. (S)-Dihydroorotate + Fumarate <=> Orotate + Succinate (R01867, EC 1.3.98.1). Catalysed by dihydroorotate dehydrogenase (fumarate): L21SP2_1672, L21SP2_2986.
  (S)-Dihydroorotate <=> Orotate. (S)-Dihydroorotate + NAD+ <=> Orotate + H+ + NADH (R01869, EC 1.3.1.14). Catalysed by dihydroorotate dehydrogenase electron transfer subunit: L21SP2_2262; dihydroorotate dehydrogenase (NAD+) catalytic subunit: L21SP2_2263.
  Orotate + 5-Phospho-alpha-D-ribose 1-diphosphate <=> Orotidine 5'-phosphate. Orotidine 5'-phosphate + Diphosphate <=> Orotate + 5-Phospho-alpha-D-ribose 1-diphosphate (R01870, EC 2.4.2.10). Catalysed by uridine monophosphate synthetase: L21SP2_2920.
  Orotidine 5'-phosphate <=> UMP. Orotidine 5'-phosphate <=> UMP + CO2 (R00965, EC 4.1.1.23). Catalysed by uridine monophosphate synthetase: L21SP2_2920.
  L-Histidine <=> Urocanate. L-Histidine <=> Urocanate + Ammonia (R01168, EC 4.3.1.3). Catalysed by histidine ammonia-lyase: L21SP2_2775, L21SP2_3415.
  Dethiobiotin <=> Biotin. Dethiobiotin + Sulfur donor + 2 S-Adenosyl-L-methionine + 2 e- + 2 H+ <=> Biotin + 2 L-Methionine + 2 5'-Deoxyadenosine (R01078, EC 2.8.1.6). Catalysed by biotin synthase: L21SP2_1965.
  Maleamate <=> Maleic acid. Maleic acid + Ammonia <=> Maleamate + H2O (R03540, EC 3.5.1.107). Catalysed by maleamate amidohydrolase: L21SP2_3330.
  (Gal)1 (GlcNAc)2 (S)1 <=> (Gal)1 (GlcNAc)1 (S)1. G13074 + H2O <=> G01391 + N-Acetyl-D-glucosamine (R07809, EC 3.2.1.52). Catalysed by hexosaminidase: L21SP2_3002.
  (Gal)1 (GlcNAc)2 (S)2 <=> (Gal)1 (GlcNAc)1 (S)1. G13073 + H2O <=> G01391 + N-Acetyl-D-glucosamine 6-sulfate (R07810, EC 3.2.1.52). Catalysed by hexosaminidase: L21SP2_3002.
  7,8-Dihydroneopterin 3'-triphosphate <=> 6-Pyruvoyltetrahydropterin. 7,8-Dihydroneopterin 3'-triphosphate <=> 6-Pyruvoyltetrahydropterin + Triphosphate (R04286, EC 4.2.3.12). Catalysed by 6-pyruvoyltetrahydropterin/6-carboxytetrahydropterin synthase: L21SP2_3437.
  (2R)-3-Sulfolactate <=> 3-Sulfopyruvate. (2R)-3-Sulfolactate + NAD+ <=> 3-Sulfopyruvate + NADH + H+ (R07136, EC 1.1.1.37). Catalysed by malate dehydrogenase: L21SP2_2810.
  L-Tyrosine <=> 3-(4-Hydroxyphenyl)pyruvate. L-Tyrosine + 2-Oxoglutarate <=> 3-(4-Hydroxyphenyl)pyruvate + L-Glutamate (R00734, EC 2.6.1.1, 2.6.1.9). Catalysed by histidinol-phosphate aminotransferase: L21SP2_1706; aspartate aminotransferase: L21SP2_0954.
  L-Serine <=> Pyruvate. L-Serine <=> Pyruvate + Ammonia (R00220, EC 4.3.1.17). Catalysed by L-serine dehydratase: L21SP2_2363.
  3-Aminopropanal <=> beta-Alanine. 3-Aminopropanal + NAD+ + H2O <=> beta-Alanine + NADH + H+ (R00904, EC 1.2.1.3). Catalysed by aldehyde dehydrogenase (NAD+): L21SP2_3032.
  UDP-N-acetyl-2-amino-2-deoxy-D-glucuronate <=> UDP-2-acetamido-2-deoxy-alpha-D-ribo-hex-3-uluronate. UDP-N-acetyl-2-amino-2-deoxy-D-glucuronate + NAD+ <=> UDP-2-acetamido-2-deoxy-alpha-D-ribo-hex-3-uluronate + NADH + H+ (R10140, EC 1.1.1.335). Catalysed by UDP-N-acetyl-2-amino-2-deoxyglucuronate dehydrogenase: L21SP2_3140.
  Decaprenol phosphate + UDP-N-acetyl-D-glucosamine <=> GlcNAc-pyrophosphoryldecaprenol. UDP-N-acetyl-D-glucosamine + Decaprenol phosphate <=> UMP + GlcNAc-pyrophosphoryldecaprenol (R12075, EC 2.7.8.35). Catalysed by UDP-GlcNAc:undecaprenyl-phosphate/decaprenyl-phosphate GlcNAc-1-phosphate transferase: L21SP2_3129.
  S-Adenosyl-L-methionine <=> S-Adenosyl-L-homocysteine. S-Adenosyl-L-methionine + DNA cytosine <=> S-Adenosyl-L-homocysteine + 5-Methylcytosine in DNA (R04858, EC 2.1.1.37). Catalysed by DNA (cytosine-5)-methyltransferase 1: L21SP2_0666.
  1D-myo-Inositol 3-phosphate <=> myo-Inositol. 1D-myo-Inositol 3-phosphate + H2O <=> myo-Inositol + Orthophosphate (R01187, EC 3.1.3.25). Catalysed by myo-inositol-1(or 4)-monophosphatase: L21SP2_0456.
  N4-Acetylaminobutanal <=> 4-Acetamidobutanoate. N4-Acetylaminobutanal + NAD+ + H2O <=> 4-Acetamidobutanoate + NADH + H+ (R05050, EC 1.2.1.3). Catalysed by aldehyde dehydrogenase (NAD+): L21SP2_3032.
  2-Oxo-2,3-dihydrofuran-5-acetate <=> 3-Oxoadipate. 2-Oxo-2,3-dihydrofuran-5-acetate + H2O <=> 3-Oxoadipate (R02991, EC 3.1.1.24). Catalysed by 3-oxoadipate enol-lactonase: L21SP2_1551.
  1-Acyl-sn-glycerol 3-phosphate <=> Phosphatidate. Phosphatidate + CoA <=> 1-Acyl-sn-glycerol 3-phosphate + Acyl-CoA (R02241, EC 2.3.1.51). Catalysed by 1-acyl-sn-glycerol-3-phosphate acyltransferase: L21SP2_1372, L21SP2_1556, L21SP2_2160, L21SP2_2597.
  dTDP-4-dehydro-beta-L-rhamnose <=> dTDP-L-rhamnose. dTDP-L-rhamnose + NADP+ <=> dTDP-4-dehydro-beta-L-rhamnose + NADPH + H+ (R02777, EC 1.1.1.133). Catalysed by dTDP-4-dehydrorhamnose reductase: L21SP2_2795.
  2,5-Dioxopentanoate <=> 2-Oxoglutarate. 2,5-Dioxopentanoate + NADP+ + H2O <=> 2-Oxoglutarate + NADPH + H+ (R00264, EC 1.2.1.3). Catalysed by aldehyde dehydrogenase (NAD+): L21SP2_3032.
  (S)-1-Pyrroline-5-carboxylate <=> L-Proline. L-Proline + NAD+ <=> (S)-1-Pyrroline-5-carboxylate + NADH + H+ (R01248, EC 1.5.1.2). Catalysed by pyrroline-5-carboxylate reductase: L21SP2_2213.
  alpha-Carotene <=> Zeinoxanthin. alpha-Carotene + 2 Reduced ferredoxin + H+ + Oxygen <=> Zeinoxanthin + 2 Oxidized ferredoxin + H2O (R07530, EC 1.14.15.24). Catalysed by beta-carotene 3-hydroxylase: L21SP2_3046.
  Canthaxanthin <=> Phoenicoxanthin. Canthaxanthin + 2 Reduced ferredoxin + H+ + Oxygen <=> Phoenicoxanthin + 2 Oxidized ferredoxin + H2O (R07568, EC 1.14.15.24). Catalysed by beta-carotene 3-hydroxylase: L21SP2_3046.
  Phoenicoxanthin <=> Astaxanthin. Phoenicoxanthin + 2 Reduced ferredoxin + H+ + Oxygen <=> Astaxanthin + 2 Oxidized ferredoxin + H2O (R07572, EC 1.14.15.24). Catalysed by beta-carotene 3-hydroxylase: L21SP2_3046.
  Chorismate <=> Prephenate (R01715, EC 5.4.99.5). Catalysed by chorismate mutase: L21SP2_1762.
  Phenylpyruvate <=> L-Phenylalanine. L-Phenylalanine + 2-Oxoglutarate <=> Phenylpyruvate + L-Glutamate (R00694, EC 2.6.1.1, 2.6.1.9). Catalysed by histidinol-phosphate aminotransferase: L21SP2_1706; aspartate aminotransferase: L21SP2_0954.
  alpha-D-Glucose 6-phosphate <=> D-Glucose 1-phosphate. D-Glucose 1-phosphate <=> alpha-D-Glucose 6-phosphate (R00959, EC 5.4.2.2). Catalysed by phosphoglucomutase: L21SP2_1264, L21SP2_1963.
  Phosphatidate <=> CDP-diacylglycerol. CTP + Phosphatidate <=> Diphosphate + CDP-diacylglycerol (R01799, EC 2.7.7.41). Catalysed by phosphatidate cytidylyltransferase: L21SP2_1325.
  L-Ornithine <=> D-Ornithine (R00672, EC 5.1.1.12). Catalysed by ornithine racemase: L21SP2_1019.
  N,N'-Diacetyllegionaminate <=> CMP-N,N'-diacetyllegionaminate. CTP + N,N'-Diacetyllegionaminate <=> CMP-N,N'-diacetyllegionaminate + Diphosphate (R10182, EC 2.7.7.82). Catalysed by CMP-N,N'-diacetyllegionaminic acid synthase: L21SP2_3145.
  UDP-N-acetyl-alpha-D-glucosamine <=> UDP-N-acetyl-D-mannosamine (R00420, EC 5.1.3.14). Catalysed by UDP-N-acetylglucosamine 2-epimerase (non-hydrolysing): L21SP2_3147.
  Hexadecanoic acid <=> Palmitoyl-CoA. ATP + Hexadecanoic acid + CoA <=> AMP + Palmitoyl-CoA + Diphosphate (R01280, EC 6.2.1.3). Catalysed by long-chain-fatty-acid---CoA ligase: L21SP2_2332, L21SP2_2375, L21SP2_2469, L21SP2_2790, L21SP2_3031, L21SP2_3345.
  Ubiquinone + NADH + H+ => Ubiquinol + NAD+. Ubiquinone + NADH + H+ + 4 H+ <=> Ubiquinol + NAD+ + 4 H+ (R11945, EC 7.1.1.2). Catalysed by NADH-quinone oxidoreductase subunit E: L21SP2_0272; NADH-quinone oxidoreductase subunit G: L21SP2_0276.
  D-Ribose 5-phosphate <=> 5-Phospho-alpha-D-ribose 1-diphosphate. ATP + D-Ribose 5-phosphate <=> AMP + 5-Phospho-alpha-D-ribose 1-diphosphate (R01049, EC 2.7.6.1). Catalysed by ribose-phosphate pyrophosphokinase: L21SP2_1793, L21SP2_2358.
  D-Ribose 5-phosphate + D-Glyceraldehyde 3-phosphate + L-Glutamine <=> Pyridoxal phosphate. D-Ribose 5-phosphate + D-Glyceraldehyde 3-phosphate + L-Glutamine <=> Pyridoxal phosphate + L-Glutamate + 3 H2O + Orthophosphate (R10089, EC 4.3.3.6). Catalysed by pyridoxal 5'-phosphate synthase pdxS subunit: L21SP2_1896; pyridoxal 5'-phosphate synthase pdxT subunit: L21SP2_1898.
  2-Oxoadipate <=> Glutaryl-CoA. 2-Oxoadipate + CoA + NAD+ <=> Glutaryl-CoA + CO2 + NADH + H+ (R01933, EC 1.2.1.-). Catalysed by dihydrolipoyl dehydrogenase: L21SP2_2176, L21SP2_2871; 2-oxoglutarate dehydrogenase E2 component (dihydrolipoamide succinyltransferase): L21SP2_2872.
  Malonyl-[acyl-carrier protein] + Hexadecanoyl-[acp] <=> 3-Oxostearoyl-[acp]. Hexadecanoyl-[acp] + Malonyl-[acyl-carrier protein] <=> 3-Oxostearoyl-[acp] + Acyl-carrier protein + CO2 (R07762, EC 2.3.1.179, 2.3.1.41). Catalysed by 3-oxoacyl-[acyl-carrier-protein] synthase I: L21SP2_0414; 3-oxoacyl-[acyl-carrier-protein] synthase II: L21SP2_0155, L21SP2_0425, L21SP2_2898.
  3-Oxostearoyl-[acp] <=> (3R)-3-Hydroxyoctadecanoyl-[acyl-carrier protein]. 3-Oxostearoyl-[acp] + NADPH + H+ <=> (3R)-3-Hydroxyoctadecanoyl-[acyl-carrier protein] + NADP+ (R07763, EC 1.1.1.100). Catalysed by 3-oxoacyl-[acyl-carrier protein] reductase: L21SP2_0154, L21SP2_0415, L21SP2_1974.
  (3R)-3-Hydroxyoctadecanoyl-[acyl-carrier protein] <=> (2E)-Octadecenoyl-[acp]. (3R)-3-Hydroxyoctadecanoyl-[acyl-carrier protein] <=> (2E)-Octadecenoyl-[acp] + H2O (R07764, EC 2.3.1.-, 4.2.1.-). Catalysed by 3-hydroxyacyl-[acyl-carrier-protein] dehydratase: L21SP2_0422, L21SP2_1110.
  Octanoic acid <=> [Lipoyl-carrier protein E2]-N6-octanoyl-L-lysine. ATP + Octanoic acid + Lipoyl-carrier protein E2 <=> [Lipoyl-carrier protein E2]-N6-octanoyl-L-lysine + AMP + Diphosphate (R12429, EC 6.3.1.20). Catalysed by lipoate---protein ligase: L21SP2_2181.
  Links beta-Carotene and Zeaxanthin. beta-Carotene + 4 Reduced ferredoxin + 2 H+ + 2 Oxygen <=> Zeaxanthin + 4 Oxidized ferredoxin + 2 H2O (R09747, EC 1.14.15.24). Catalysed by beta-carotene 3-hydroxylase: L21SP2_3046.
  CoA <=> Acyl-carrier protein. CoA + Apo-[acyl-carrier protein] <=> Adenosine 3',5'-bisphosphate + Acyl-carrier protein (R01625, EC 2.7.8.7, 2.7.8.-). Catalysed by holo-[acyl-carrier protein] synthase: L21SP2_2414; 4'-phosphopantetheinyl transferase: L21SP2_0426.
  (S)-3-Hydroxybutanoyl-CoA <=> (R)-3-Hydroxybutanoyl-CoA (R03276, EC 5.1.2.3). Catalysed by 3-hydroxyacyl-CoA dehydrogenase / enoyl-CoA hydratase / 3-hydroxybutyryl-CoA epimerase: L21SP2_2377.
  Crotonoyl-CoA <=> Butanoyl-CoA. Butanoyl-CoA + NAD+ <=> Crotonoyl-CoA + NADH + H+ (R01171, EC 1.3.1.44). Catalysed by enoyl-[acyl-carrier protein] reductase / trans-2-enoyl-CoA reductase (NAD+): L21SP2_1616.
  Propanoyl-CoA <=> Propanoyl phosphate. Propanoyl-CoA + Orthophosphate <=> Propanoyl phosphate + CoA (R00921, EC 2.3.1.8). Catalysed by phosphate acetyltransferase: L21SP2_1127.
  Propanoyl-CoA <=> 2-Methylacetoacetyl-CoA. Propanoyl-CoA + Acetyl-CoA <=> CoA + 2-Methylacetoacetyl-CoA (R00927, EC 2.3.1.16). Catalysed by acetyl-CoA acyltransferase: L21SP2_2376.
  2,5-Dichloro-4-oxohex-2-enedioate <=> 2,5-Dichloro-carboxymethylenebut-2-en-4-olide. 2,5-Dichloro-carboxymethylenebut-2-en-4-olide + H2O <=> 2,5-Dichloro-4-oxohex-2-enedioate (R06835, EC 3.1.1.45). Catalysed by carboxymethylenebutenolidase: L21SP2_1600.
  Fumarate <=> L-Aspartate. L-Aspartate <=> Fumarate + Ammonia (R00490, EC 4.3.1.1). Catalysed by aspartate ammonia-lyase: L21SP2_1966.
  L-Glutamate <=> L-Glutamine. L-Glutamine + H2O <=> L-Glutamate + Ammonia (R00256, EC 3.5.1.2, 6.3.5.5). Catalysed by carbamoyl-phosphate synthase small subunit: L21SP2_1423; phosphoribosylformylglycinamidine synthase subunit PurQ / glutaminase: L21SP2_0017.
  L-Glutamate <=> D-Glutamate (R00260, EC 5.1.1.3). Catalysed by glutamate racemase: L21SP2_1889.
  2-Oxoglutarate <=> L-Glutamate. 2 L-Glutamate + NADP+ <=> L-Glutamine + 2-Oxoglutarate + NADPH + H+ (R00114, EC 1.4.1.13). Catalysed by glutamate synthase (NADPH) large chain: L21SP2_1431; glutamate synthase (NADPH) small chain: L21SP2_1432.
  L-Glutamate <=> (S)-1-Pyrroline-5-carboxylate. (S)-1-Pyrroline-5-carboxylate + NAD+ + 2 H2O <=> L-Glutamate + NADH + H+ (R00707, EC 1.2.1.88). Catalysed by RHH-type transcriptional regulator, proline utilization regulon repressor / proline dehydrogenase / delta 1-pyrroline-5-carboxylate dehydrogenase: L21SP2_2298.
  (4R)-4-Hydroxy-2-oxoglutarate <=> L-erythro-4-Hydroxyglutamate. L-erythro-4-Hydroxyglutamate + 2-Oxoglutarate <=> (4R)-4-Hydroxy-2-oxoglutarate + L-Glutamate (R05052, EC 2.6.1.1). Catalysed by aspartate aminotransferase: L21SP2_0954.
  L-erythro-4-Hydroxyglutamate <=> L-1-Pyrroline-3-hydroxy-5-carboxylate. L-1-Pyrroline-3-hydroxy-5-carboxylate + NAD+ + 2 H2O <=> L-erythro-4-Hydroxyglutamate + NADH + H+ (R04444, EC 1.2.1.88). Catalysed by RHH-type transcriptional regulator, proline utilization regulon repressor / proline dehydrogenase / delta 1-pyrroline-5-carboxylate dehydrogenase: L21SP2_2298.
  L-erythro-4-Hydroxyglutamate <=> L-1-Pyrroline-3-hydroxy-5-carboxylate. L-1-Pyrroline-3-hydroxy-5-carboxylate + NADP+ + 2 H2O <=> L-erythro-4-Hydroxyglutamate + NADPH + H+ (R04445, EC 1.2.1.88). Catalysed by RHH-type transcriptional regulator, proline utilization regulon repressor / proline dehydrogenase / delta 1-pyrroline-5-carboxylate dehydrogenase: L21SP2_2298.
  L-erythro-4-Hydroxyglutamate <=> L-4-Hydroxyglutamate semialdehyde. L-erythro-4-Hydroxyglutamate + NADH + H+ <=> L-4-Hydroxyglutamate semialdehyde + NAD+ + H2O (R05051, EC 1.2.1.88). Catalysed by RHH-type transcriptional regulator, proline utilization regulon repressor / proline dehydrogenase / delta 1-pyrroline-5-carboxylate dehydrogenase: L21SP2_2298.
  Glycine <=> L-2-Amino-3-oxobutanoic acid. Acetyl-CoA + Glycine <=> CoA + L-2-Amino-3-oxobutanoic acid (R00371, EC 2.3.1.29). Catalysed by glycine C-acetyltransferase: L21SP2_0421, L21SP2_1334.
  Glycine <=> L-Threonine. L-Threonine <=> Glycine + Acetaldehyde (R00751, EC 4.1.2.48). Catalysed by threonine aldolase: L21SP2_2973.
  Ammonia <=> Hydroxylamine. Ammonia + NAD+ + H2O <=> Hydroxylamine + NADH + H+ (R00143, EC 1.7.99.1). Catalysed by hydroxylamine reductase: L21SP2_0512.
  Ammonia <=> Carbamoyl phosphate. ATP + Ammonia + HCO3- <=> ADP + Carbamoyl phosphate + H2O (R00150, EC 2.7.2.2). Catalysed by carbamate kinase: L21SP2_1024.
  Acetaldehyde <=> Acetate. Acetaldehyde + NAD+ + H2O <=> Acetate + NADH + H+ (R00710, EC 1.2.1.3). Catalysed by aldehyde dehydrogenase (NAD+): L21SP2_3032.
  Acetyl phosphate <=> Acetate. Acetyl phosphate + H2O <=> Acetate + Orthophosphate (R00317, EC 3.6.1.7). Catalysed by acylphosphatase: L21SP2_2401.
  Pyruvate <=> Acetyl-CoA. Acetyl-CoA + Formate <=> CoA + Pyruvate (R00212, EC 2.3.1.54). Catalysed by formate C-acetyltransferase: L21SP2_2006.
  Pyruvate <=> (R)-Lactate. (R)-Lactate + NAD+ <=> Pyruvate + NADH + H+ (R00704, EC 1.1.1.28). Catalysed by D-lactate dehydrogenase: L21SP2_2897.
  Pyruvate <=> L-Cysteine. L-Cysteine + H2O <=> Hydrogen sulfide + Pyruvate + Ammonia (R00782, EC 4.4.1.13). Catalysed by cysteine-S-conjugate beta-lyase: L21SP2_2908.
  L-Cystine <=> Thiocysteine. L-Cystine + H2O <=> Pyruvate + Ammonia + Thiocysteine (R02408, EC 4.4.1.13). Catalysed by cysteine-S-conjugate beta-lyase: L21SP2_2908.
  L-Cysteate <=> 3-Sulfopyruvate. L-Cysteate + 2-Oxoglutarate <=> 3-Sulfopyruvate + L-Glutamate (R02433, EC 2.6.1.1). Catalysed by aspartate aminotransferase: L21SP2_0954.
  D-Alanine <=> D-Alanyl-D-alanine. ATP + 2 D-Alanine <=> ADP + Orthophosphate + D-Alanyl-D-alanine (R01150, EC 6.3.2.4). Catalysed by D-alanine-D-alanine ligase: L21SP2_1595.
  Pyruvate <=> Mercaptopyruvate. Mercaptopyruvate + Thioredoxin <=> Hydrogen sulfide + Pyruvate + Thioredoxin disulfide (R03105, EC 2.8.1.2). Catalysed by thiosulfate/3-mercaptopyruvate sulfurtransferase: L21SP2_0940, L21SP2_0942.
  3-Sulfinylpyruvate <=> 3-Sulfino-L-alanine. 3-Sulfino-L-alanine + 2-Oxoglutarate <=> 3-Sulfinylpyruvate + L-Glutamate (R02619, EC 2.6.1.1). Catalysed by aspartate aminotransferase: L21SP2_0954.
  Mercaptopyruvate <=> L-Cysteine. L-Cysteine + 2-Oxoglutarate <=> Mercaptopyruvate + Glutamate (R00896, EC 2.6.1.1). Catalysed by aspartate aminotransferase: L21SP2_0954.
  Methylglyoxal <=> Hydroxyacetone. Methylglyoxal + NADPH + H+ <=> Hydroxyacetone + NADP+ (R02528, EC 1.1.1.-). Catalysed by NADP-dependent alcohol dehydrogenase: L21SP2_2903.
  Phosphoenolpyruvate <=> Pyruvate. Nucleoside triphosphate + Pyruvate <=> NDP + Phosphoenolpyruvate (R02320, EC 2.7.1.40). Catalysed by pyruvate kinase: L21SP2_2610.
  Oxaloacetate <=> L-Aspartate. L-Aspartate + H2O + Oxygen <=> Oxaloacetate + Ammonia + Hydrogen peroxide (R00357, EC 1.4.3.16). Catalysed by L-aspartate oxidase: L21SP2_1446.
  Oxaloacetate <=> Pyruvate. Oxaloacetate + 2 Sodium cation <=> Pyruvate + CO2 + 2 Sodium cation (R12212, EC 7.2.4.2). Catalysed by oxaloacetate decarboxylase (Na+ extruding) subunit gamma: L21SP2_2805; carboxybiotin decarboxylase: L21SP2_2803.
  Glyoxylate <=> Glycolate. Glycolate + NAD+ <=> Glyoxylate + NADH + H+ (R00717, EC 1.1.1.29). Catalysed by glycerate dehydrogenase: L21SP2_1286.
  2-Oxoglutarate <=> Succinyl-CoA. 2-Oxoglutarate + CoA + NAD+ <=> Succinyl-CoA + CO2 + NADH + H+ (R08549, EC 1.2.1.105). Catalysed by 2-oxoglutarate dehydrogenase E1 component: L21SP2_2873; dihydrolipoyl dehydrogenase: L21SP2_2176, L21SP2_2871; 2-oxoglutarate dehydrogenase E2 component (dihydrolipoamide succinyltransferase): L21SP2_2872.
  D-Glutamate <=> D-Glutamine. D-Glutamine + H2O <=> D-Glutamate + Ammonia (R01579, EC 3.5.1.2). Catalysed by phosphoribosylformylglycinamidine synthase subunit PurQ / glutaminase: L21SP2_0017.
  2-Methylprop-2-enoyl-CoA <=> (S)-3-Hydroxyisobutyryl-CoA. 2-Methylprop-2-enoyl-CoA + H2O <=> (S)-3-Hydroxyisobutyryl-CoA (R04224, EC 4.2.1.17). Catalysed by 3-hydroxyacyl-CoA dehydrogenase / enoyl-CoA hydratase / 3-hydroxybutyryl-CoA epimerase: L21SP2_2377.
  (S)-Methylmalonate semialdehyde <=> Methylmalonate. (S)-Methylmalonate semialdehyde + NAD+ + H2O <=> Methylmalonate + NADH + H+ (R03869, EC 1.2.1.3). Catalysed by aldehyde dehydrogenase (NAD+): L21SP2_3032.
  2-Phenylacetamide <=> Phenylacetic acid. 2-Phenylacetamide + H2O <=> Phenylacetic acid + Ammonia (R02540, EC 3.5.1.4). Catalysed by amidase: L21SP2_2935.
  Mandelonitrile <=> Prunasin. Prunasin + H2O <=> Mandelonitrile + D-Glucose (R02558, EC 3.2.1.21). Catalysed by beta-glucosidase: L21SP2_1071, L21SP2_3386; beta-glucosidase: L21SP2_3095.
  Prunasin <=> Amygdalin. Prunasin + D-Glucose <=> Amygdalin + H2O (R02985, EC 3.2.1.21). Catalysed by beta-glucosidase: L21SP2_1071, L21SP2_3386; beta-glucosidase: L21SP2_3095.
  Quercetin <=> Isoquercitrin. Isoquercitrin + H2O <=> Quercetin + beta-D-Glucose (R13065, EC 3.2.1.21). Catalysed by beta-glucosidase: L21SP2_1071, L21SP2_3386; beta-glucosidase: L21SP2_3095.
  Itaconate <=> Itaconyl-CoA. ATP + Itaconate + CoA <=> ADP + Orthophosphate + Itaconyl-CoA (R02404, EC 6.2.1.5). Catalysed by succinyl-CoA synthetase alpha subunit: L21SP2_2874; succinyl-CoA synthetase beta subunit: L21SP2_2875.
  D-Fructose 6-phosphate <=> D-Fructose 1,6-bisphosphate. Diphosphate + D-Fructose 6-phosphate <=> Orthophosphate + D-Fructose 1,6-bisphosphate (R00764, EC 2.7.1.90). Catalysed by diphosphate-dependent phosphofructokinase: L21SP2_2454.
  GTP <=> Guanosine 3'-diphosphate 5'-triphosphate. ATP + GTP <=> AMP + Guanosine 3'-diphosphate 5'-triphosphate (R00429, EC 2.7.6.5). Catalysed by GTP diphosphokinase / guanosine-3',5'-bis(diphosphate) 3'-diphosphatase: L21SP2_2210; GTP pyrophosphokinase: L21SP2_2974.
  Guanosine 3'-diphosphate 5'-triphosphate <=> Guanosine 3',5'-bis(diphosphate). Guanosine 3'-diphosphate 5'-triphosphate + H2O <=> Guanosine 3',5'-bis(diphosphate) + Orthophosphate (R03409, EC 3.6.1.11, 3.6.1.40). Catalysed by exopolyphosphatase / guanosine-5'-triphosphate,3'-diphosphate pyrophosphatase: L21SP2_3482.
  Guanosine 3',5'-bis(diphosphate) <=> GDP. Guanosine 3',5'-bis(diphosphate) + H2O <=> GDP + Diphosphate (R00336, EC 3.1.7.2). Catalysed by GTP diphosphokinase / guanosine-3',5'-bis(diphosphate) 3'-diphosphatase: L21SP2_2210.
  GDP <=> GTP. GTP + Pyruvate <=> GDP + Phosphoenolpyruvate (R00430, EC 2.7.1.40). Catalysed by pyruvate kinase: L21SP2_2610.
  GTP <=> 3',5'-Cyclic GMP. GTP <=> 3',5'-Cyclic GMP + Diphosphate (R00434, EC 4.6.1.1). Catalysed by adenylate cyclase: L21SP2_0435, L21SP2_1783, L21SP2_2246, L21SP2_2366, L21SP2_2514, L21SP2_2607, L21SP2_2944, L21SP2_3064; adenylate cyclase, class 2: L21SP2_1682.

Name of this pathway: Metabolic pathways - Salinispira pacifica
KEGG pathway slr01100
